One subsystem of AGORA2 Vibrio parahaemolyticus v110, a genome-scale metabolic model of Vibrio parahaemolyticus v110, version 2.01: 25 reactions and 42 genes.

- 1-Pyrroline-4-hydroxy-2-carboxylate + Water + proton ⇌ 2,5-Dioxopentanoate + Ammonium in the cytosol. 1-Pyrroline-4-hydroxy-2-carboxylate aminohydrolase (decyclizing) (EC 3.5.4.22), encoded by I605_RS0113435 or (I605_RS0104070 or I605_RS0120020).
- 5-Deoxyadenosine + Water → 5-deoxyribose + Adenine in the cytosol. 5-deoxyadenosine nuclosidase, no gene assigned.
- N-acetyl-L-glutamate(2-) + ATP → N-acetyl-L-gamma-glutamyl phosphate(3-) + ADP in the cytosol. acetylglutamate kinase (EC 2.7.2.8), encoded by (I605_RS0101805 or WP_005496562.1) or (WP_005496562.1 or I605_RS0101805).
- N(2)-acetyl-L-ornithine + Carbamoyl phosphate → N-Acetyl-L-citrulline + hydrogenphosphate in the cytosol. N-acetylornithine carbamoyltransferase (EC 2.1.3.9), encoded by WP_023623292.1 or I605_RS0105440.
- Allophanate + Water + 3 proton → 2 Carbon dioxide + 2 Ammonium in the cytosol. allophanate hydrolase (EC 3.5.1.54), encoded by WP_023622941.1 or (I605_RS0101995 and unknown gene).
- 4-Aminobutanoate + L-arginine ⇌ 4-Guanidinobutanoate + Ornithine in the cytosol. L-Arginine:glycine amidinotransferase, encoded by WP_005477127.1 or I605_RS0111130.
- L-arginine + proton → agmatinium(2+) + Carbon dioxide in the cytosol. arginine decarboxylase (EC 4.1.1.19), encoded by I605_RS0123420 or WP_021450328.1.
- agmatinium(2+) + Water → N-Carbamoylputrescine + Ammonium in the cytosol. Agmantine deiminase (EC 3.5.3.12), encoded by WP_023623462.1 or I605_RS0107335.
- agmatinium(2+) + Water → Putrescine + Urea in the cytosol. agmatinase (EC 3.5.3.11), encoded by WP_005393578.1 or I605_RS0123425.
- Putrescine + Spermidine ⇌ trimethylenediaminium + Homospermidine in the cytosol. Spermidine:putrescine 4-aminobutyltransferase, encoded by (I605_RS0101840 or WP_023622916.1 or WP_005457737.1) or WP_023623233.1.
- 2 Putrescine ⇌ Homospermidine + Ammonium in the cytosol. Putrescine:putrescine 4-aminobutyltransferase (ammonia-forming), encoded by I605_RS0101840 or WP_023622916.1 or WP_005457737.1.
- L-arginine ⇌ D-arginine in the cytosol. Arginine racemase, encoded by I605_RS0105000.
- creatinine + Water + proton ⇌ N-Methylhydantoin + Ammonium in the cytosol. Creatinine iminohydrolase, encoded by I605_RS0112845 or I605_RS0112005 or WP_041954450.1.
- 2-Oxoglutarate + erythro-4-hydroxy-L-glutamate(1-) → 4-hydroxy-2-oxoglutarate(2-) + L-glutamate in the cytosol. L-Erythro-4-Hydroxyglutamate:2-Oxoglutarate Aminotransferase (EC 2.6.1.1), encoded by I605_RS0108605.
- 4-hydroxy-2-oxoglutarate(2-) ⇌ glyoxylate + Pyruvate in the cytosol. 2-dehydro-3-deoxy-phosphogluconate aldolase (EC 4.1.2.14), encoded by (I605_RS0102965 and I605_RS0102965) or I605_RS0102965.
- ATP + L-glutamate → ADP + L-Glutamate 5-phosphate in the cytosol. glutamate 5-kinase (EC 2.7.2.11), encoded by WP_005483011.1 or I605_RS0104085.
- gamma-glutamyl-gamma-butyraldehyde + Water + Nicotinamide adenine dinucleotide phosphate ⇌ gamma-glutamyl-gamma aminobutyric acid + 2 proton + Nicotinamide adenine dinucleotide phosphate - reduced in the cytosol. gamma-glutamyl-gamma aminobutyric acid dehydrogenase (EC 1.2.1.-), encoded by I605_RS0107320 or (WP_005479551.1 or I605_RS0104930 or WP_005460137.1 or I605_RS0104660).
- gamma-glutamyl-gamma-butyraldehyde + Water + Nicotinamide adenine dinucleotide ⇌ gamma-glutamyl-gamma aminobutyric acid + 2 proton + Nicotinamide adenine dinucleotide - reduced in the cytosol. Gamma-glutamyl-gamma aminobutyric acid dehydrogenase, NAD (EC 1.2.1.-), encoded by I605_RS0107320 or (I605_RS0104930 or WP_005460137.1 or I605_RS0104660 or WP_005479551.1).
- 5-Methylthioadenosine + Water → 5-Methylthio-D-ribose + Adenine in the cytosol. methylthioadenosine nucleosidase (EC 3.2.2.16), encoded by (I605_RS0109315 or I605_RS0123955) and (I605_RS0123955 or I605_RS0109315).
- Flavin adenine dinucleotide oxidized + L-proline → 1-Pyrroline-5-carboxylate + Flavin adenine dinucleotide reduced + proton in the cytosol. Proline Dehydrogenase (EC 1.5.-.-, 1.5.99.8), no gene assigned.
- trans-4-hydroxy-L-proline + Flavin adenine dinucleotide oxidized ⇌ L-1-Pyrroline-3-hydroxy-5-carboxylate + Flavin adenine dinucleotide reduced + proton in the cytosol. Proline dehydrogenase (trans-4-Hydroxy-L-proline) (EC 1.5.99.8), no gene assigned.
- Water + N2-Succinyl-L-glutamate → L-glutamate + Succinate in the cytosol. Succinylglutamate desuccinylase (EC 3.5.1.96), encoded by (I605_RS0113555 or WP_023624526.1 or WP_005454962.1) or (WP_005454962.1 or WP_023624526.1 or I605_RS0113555).
- 2-Oxoglutarate + N2-Succinyl-L-ornithine → L-glutamate + N2-Succinyl-L-glutamate 5-semialdehyde in the cytosol. Succinylornithine transaminase (EC 2.6.1.81), encoded by WP_029559662.1.
- Acetyl-CoA + Spermidine → N(1)-acetylspermidinium(2+) + Coenzyme A + proton in the cytosol. Spermidine acetyltransferase (EC 2.3.1.57), encoded by I605_RS0121990 or WP_005459711.1.
- Acetyl-CoA + Spermidine → Coenzyme A + proton + N(8)-acetylspermidinium(2+) in the cytosol. Spermidine acetyltransferase (N8) (EC 2.3.1.57, 2.6.1.29), encoded by I605_RS0121990 or WP_005459711.1.

Subsystem: Arginine and proline metabolism